Aminosugar metabolism in Staphylococcus haemolyticus JCSC1435
Subsystem of AGORA2 Staphylococcus haemolyticus JCSC1435, a genome-scale metabolic model of Staphylococcus haemolyticus JCSC1435, version 2.01. It holds 14 reactions and 13 genes.

1. N-Acetylneuraminate lyase (ACNML), EC 4.1.3.3
   N-acetylneuraminate => N-acetyl-D-mannosamine + Pyruvate  (cytosol)
   Genes: g.652.peg.1090 or g.652.peg.1090

2. N-Acetyl-D-Mannosamine Kinase (AMANK), EC 2.7.1.60
   N-acetyl-D-mannosamine + ATP => N-acetyl-D-mannosamine 6-phosphate(2-) + ADP + H+  (cytosol)
   Genes: g.652.peg.1865

3. N-acetylmannosamine 6-phosphate epimerase (AMANAPEr), EC 5.1.3.9
   N-acetyl-D-mannosamine 6-phosphate(2-) <=> N-acetyl-D-glucosamine 6-phosphate(2-)  (cytosol)
   Genes: g.652.peg.1348

4. Phosphoacetylglucosamine Mutase (ACGAMPM), EC 5.4.2.3
   N-acetyl-D-glucosamine 6-phosphate(2-) <=> N-Acetyl-D-glucosamine 1-phosphate  (cytosol)
   Genes: g.652.peg.2421

5. UDP-N-Acetylglucosamine Diphosphorylase (UAGDP), EC 2.7.7.23
   N-Acetyl-D-glucosamine 1-phosphate + H+ + UTP => Diphosphate + UDP-N-acetyl-alpha-D-glucosamine(2-)  (cytosol)
   Genes: 279808.8.2465_5_4.peg

6. UDP-N-acetylglucosamine 2-epimerase (UAG2E), EC 5.1.3.14
   UDP-N-acetyl-alpha-D-glucosamine(2-) <=> UDP-N-acetyl-D-mannosamine  (cytosol)
   Genes: g.652.peg.2606

7. beta-1,4-N-acetylmannosaminyltransferase (UACMAMAT), EC 2.4.1.187
   UDP-N-acetyl-D-mannosamine + Undecaprenyl diphospho N-acetyl-glucosamine <=> N-Acetyl-beta-D-mannosaminyl-1,4-N-acetyl-D- glucosaminyldiphosphoundecaprenol + H+ + UDP  (cytosol)
   Genes: g.652.peg.1553

8. UDP-N-acetyl-D-glucosamine 2-epimerase (Hydrolysis) (UAG2EMA), EC 3.2.1.183, 5.1.3.14, 5.1.3.7
   H2O + UDP-N-acetyl-alpha-D-glucosamine(2-) <=> N-acetyl-D-mannosamine + H+ + UDP  (cytosol)
   Genes: g.652.peg.2606

9. UDP-N-Acetylglucosamine 4-Epimerase (UAG4E), EC 5.1.3.7
   UDP-N-acetyl-alpha-D-glucosamine(2-) <=> UDP-N-acetyl-D-galactosamine(2-)  (cytosol)

10. UDP-N-acetylglucosamine 1-carboxyvinyltransferase (EC 2.5.1.7) (UAGCVT_r)
   Phosphoenolpyruvate + UDP-N-acetyl-alpha-D-glucosamine(2-) <=> phosphate + UDP-N-acetyl-3-O-(1-carboxyvinyl)-D-glucosamine  (cytosol)
   Genes: g.652.peg.2384 or g.652.peg.2069

11. N-Acetylglucosamine-6-Phosphate Deacetylase (AGDC), EC 3.5.1.25
   N-acetyl-D-glucosamine 6-phosphate(2-) + H2O => Acetate + D-Glucosamine 6-phosphate  (cytosol)
   Genes: g.652.peg.1661

12. Glucosamine-6-Phosphate Deaminase (G6PDA), EC 3.5.99.6
   D-Glucosamine 6-phosphate + H2O => D-Fructose 6-phosphate + Ammonium  (cytosol)
   Genes: g.652.peg.1388

13. Glutamine-Fructose-6-Phosphate Transaminase (GF6PTA), EC 2.6.1.16
   D-Fructose 6-phosphate + L-glutamine => D-Glucosamine 6-phosphate + L-glutamate  (cytosol)
   Genes: 279808.8.866.peg

14. Hexosaminidase (AHEXASE3), EC 3.2.1.52
   N,N-diacetylchitobiose + H2O <=> 2 N-acetyl-D-glucosamine  (cytosol)
   Genes: g.652.peg.1173

Genes: g.652.peg.2421, g.652.peg.1090, g.652.peg.1661, g.652.peg.1173, g.652.peg.1348, g.652.peg.1865, g.652.peg.1388, 279808.8.866.peg, g.652.peg.1553, g.652.peg.2606, g.652.peg.2384, g.652.peg.2069, 279808.8.2465_5_4.peg